Glycine, serine and threonine metabolism in Thermotoga profunda AZM34c06
Subsystem of KBase model GCF_000828675.1, a genome-scale metabolic model of Thermotoga profunda AZM34c06. It holds 17 reactions and 24 genes.
The model file names no subsystems; reactions are grouped by the subsystem or pathway that their identifiers have in BiGG, VMH, KEGG or MetaCyc, so a group may be only a fragment of its pathway.

1. ATP:L-aspartate 4-phosphotransferase, EC 2.7.2.4
   ATP + L-Aspartate <-> ADP + 4-Phospho-L-aspartate  (cytosol)
   Genes: TSP02S_RS03385

2. L-Aspartate-4-semialdehyde:NADP+ oxidoreductase (phosphorylating), EC 1.2.1.11
   NADPH + H+ + 4-Phospho-L-aspartate -> NADP + Phosphate + L-Aspartate4-semialdehyde  (cytosol)
   Genes: TSP02S_RS03405

3. L-Homoserine:NAD+ oxidoreductase, EC 1.1.1.3
   NADH + H+ + L-Aspartate4-semialdehyde -> NAD + L-Homoserine  (cytosol)

4. ATP:(R)-glycerate 3-phosphotransferase, EC 2.7.1.31
   ATP + Glycerate <-> ADP + H+ + 3-Phosphoglycerate  (cytosol)
   Genes: TSP02S_RS02080

5. 3-Phospho-D-glycerate:NAD+ 2-oxidoreductase, EC 1.1.1.95
   NAD + 3-Phosphoglycerate <-> NADH + H+ + 3-Phosphonooxypyruvate  (cytosol)
   Genes: TSP02S_RS06460 and TSP02S_RS04365 and TSP02S_RS00960 and TSP02S_RS04725 and TSP02S_RS00550

6. Sarcosine:oxygen oxidoreductase (demethylating), EC 1.5.3.1
   H2O + O2 + Sarcosine -> H2O2 + Glycine + Formaldehyde  (cytosol)
   Genes: TSP02S_RS05060 and TSP02S_RS10240 and TSP02S_RS10235

7. 5,10-Methylenetetrahydrofolate:glycine hydroxymethyltransferase, EC 2.1.2.1
   H2O + Glycine + 5-10-Methylenetetrahydrofolate <-> L-Serine + Tetrahydrofolate  (cytosol)
   Genes: TSP02S_RS07455

8. L-serine ammonia-lyase, EC 4.2.1.13, 4.3.1.17, 4.3.1.19
   L-Serine -> NH3 + Pyruvate  (cytosol)
   Genes: TSP02S_RS00695 and TSP02S_RS00700

9. L-serine hydro-lyase [adding 1-C-(indol-3-yl)glycerol 3-phosphate; L-tryptophan and glyceraldehyde-3-phosphate-forming], EC 4.2.1.20
   L-Serine + Indoleglycerol phosphate -> H2O + L-Tryptophan + Glyceraldehyde3-phosphate  (cytosol)

10. S-aminomethyldihydrolipoylprotein:(6S)-tetrahydrofolate aminomethyltransferase (ammonia-forming), EC 2.1.2.10
   Tetrahydrofolate + S-Aminomethyldihydrolipoylprotein -> NH3 + 5-10-Methylenetetrahydrofolate + Dihydrolipolprotein  (cytosol)
   Genes: TSP02S_RS00775 and TSP02S_RS00770

11. dihydrolipoylprotein:NAD+ oxidoreductase, EC 1.8.1.4
   NAD + Dihydrolipolprotein <-> NADH + H+ + Lipoylprotein  (cytosol)
   Genes: TSP02S_RS08955 or TSP02S_RS00770 or (TSP02S_RS00760 and TSP02S_RS00770 and TSP02S_RS00765)

12. glycine:lipoylprotein oxidoreductase (decarboxylating and acceptor-aminomethylating), EC 1.4.4.2
   Glycine + H+ + Lipoylprotein -> CO2 + S-Aminomethyldihydrolipoylprotein  (cytosol)
   Genes: TSP02S_RS00760 or TSP02S_RS00765

13. L-threonine acetaldehyde-lyase (glycine-forming), EC 4.1.2.5
   L-Threonine <-> Glycine + Acetaldehyde  (cytosol)
   Genes: TSP02S_RS10590

14. Acetyl-CoA:glycine C-acetyltransferase, EC 2.3.1.29
   Acetyl-CoA + Glycine <-> CoA + L-2-Amino-acetoacetate  (cytosol)
   Genes: TSP02S_RS01015

15. L-Threonine:NAD+ oxidoreductase, EC 1.1.1.103
   NAD + L-Threonine <-> NADH + H+ + L-2-Amino-acetoacetate  (cytosol)
   Genes: TSP02S_RS01020 and TSP02S_RS04875

16. D-Glycerate:NADP+ 2-oxidoreductase, EC 1.1.1.79, 1.1.1.81
   NADP + Glycerate <-> NADPH + H+ + Hydroxypyruvate  (cytosol)
   Genes: TSP02S_RS06445

17. D-Glycerate:NAD+ 2-oxidoreductase, EC 1.1.1.26, 1.1.1.29, 1.1.1.81
   NAD + Glycerate <-> NADH + H+ + Hydroxypyruvate  (cytosol)
   Genes: TSP02S_RS06445